Sulfur metabolism in Intrasporangium calvum (strain ATCC 23552 / DSM 43043 / JCM 3097 / NBRC 12989 / 7 KIP)
Subsystem of Path2Models BMID000000140455, a genome-scale metabolic model of Intrasporangium calvum (strain ATCC 23552 / DSM 43043 / JCM 3097 / NBRC 12989 / 7 KIP). It holds 12 reactions and 25 genes.
The model assigns no subsystems; reactions are grouped by the KEGG pathway of their KEGG reaction, so a group may be only a fragment of its pathway. Arrows are two-way because the pipeline did not curate directions.

- acetate + L-cysteine zwitterion ⇌ O-acetyl-L-serine zwitterion + hydrogen sulfide in the intracellular. O3-acetyl-L-serine:hydrogen-sulfide 2-amino-2-carboxyethyltransferase (EC 2.5.1.47, 2.5.1.49, 2.5.1.65, 4.2.99.8), encoded by Intca_0303 or MetaCyc_GH9U_309_MONOMER or MetaCyc_GH9U_1290_MONOMER. KEGG R00897.
- CoA + O-acetyl-L-serine zwitterion ⇌ acetyl-CoA(4-) + L-serine in the intracellular. acetyl-CoA:L-serine O-acetyltransferase (EC 2.3.1.30), encoded by Intca_0304 or MetaCyc_GH9U_310_MONOMER. KEGG R00586.
- O-succinyl-L-homoserinate(1-) + hydrogen sulfide ⇌ homocysteine zwitterion + succinate(2-) in the intracellular. O4-succinyl-L-homoserine:hydrogen sulfide S-(3-amino-3-carboxypropyl)transferase (EC 2.5.1.-, 2.5.1.48, 4.2.99.9), encoded by Intca_2047 or Intca_0990 or Intca_2324. KEGG R01288.
- 8 H(+) + 3 reduced ferredoxin + HSO(3)(-) ⇌ 3 oxidized ferredoxin + 3 H2O + hydrogen sulfide in the intracellular. Hydrogen-sulfide:ferredoxin oxidoreductase (EC 1.8.7.1), encoded by Intca_0082 or MetaCyc_GH9U_86_MONOMER. KEGG R00859.
- 3 H2O + 3 NADP(+) + hydrogen sulfide ⇌ 3 H(+) + 3 NADPH + HSO(3)(-) in the intracellular. hydrogen-sulfide:NADP+ oxidoreductase (EC 1.8.1.2, 1.8.2.2), encoded by Intca_0082 or MetaCyc_GH9U_86_MONOMER. KEGG R00858.
- H(+) + thioredoxin disulfide + adenosine 3',5'-bisphosphate + HSO(3)(-) ⇌ thioredoxin + 3'-phosphoadenosine-5'-phosphosulfate in the intracellular. adenosine 3',5'-bisphosphate,sulfite:oxidized-thioredoxin oxidoreductase (3'-phosphoadenosine-5'-phosphosulfate -forming) (EC 1.8.4.8), encoded by Intca_0083 or MetaCyc_GH9U_87_MONOMER. KEGG R02021.
- H(+) + 3'-phosphoadenosine-5'-phosphosulfate + ADP ⇌ adenosine 5'-phosphosulfate + ATP in the intracellular. ATP:adenylylsulfate 3'-phosphotransferase (EC 2.7.1.25), encoded by MetaCyc_GH9U_1177_MONOMER. KEGG R00509.
- H(+) + ATP + sulfate ⇌ diphosphate(3-) + adenosine 5'-phosphosulfate in the intracellular. ATP:sulfate adenylyltransferase (EC 2.7.7.4), encoded by Intca_1159 or Intca_1160 or MetaCyc_GH9U_1176_MONOMER or MetaCyc_GH9U_1177_MONOMER or MetaCyc_GH9U_2804_MONOMER. KEGG R00529.
- H(+) + sulfate + ADP ⇌ adenosine 5'-phosphosulfate + phosphate in the intracellular. ADP:sulfate adenylyltransferase (EC 2.7.7.5), encoded by Intca_1159 or Intca_1160. KEGG R00530.
- H2O + adenosine 5'-phosphosulfate ⇌ 2 H(+) + AMP + sulfate in the intracellular. Adenylylsulfate sulfohydrolase (EC 3.6.2.1), encoded by Intca_1159 or Intca_1160. KEGG R00531.
- 3 H2O + hydrogen sulfide + an oxidized electron acceptor ⇌ 6 H(+) + AH2 + HSO(3)(-) in the intracellular. hydrogen-sulfide:acceptor oxidoreductase (EC 1.8.99.1), encoded by Intca_0082. KEGG R00861.
- H(+) + hydrogen cyanide + trioxidosulfanidosulfate(1-) ⇌ H(+) + isothiocyanic acid + HSO(3)(-) in the intracellular. thiosulfate:cyanide sulfurtranserase (EC 2.8.1.1), encoded by MetaCyc_GH9U_165_MONOMER or MetaCyc_GH9U_1097_MONOMER or MetaCyc_GH9U_2086_MONOMER or MetaCyc_GH9U_2160_MONOMER or MetaCyc_GH9U_2871_MONOMER or MetaCyc_GH9U_3594_MONOMER or MetaCyc_GH9U_3635_MONOMER or MetaCyc_GH9U_1252_MONOMER. KEGG R01931.